698959.3 (emmamglass/bacterialvaginosis_interactions): Glycolysis / Gluconeogenesis
Organism: Gardnerella pickettii 00703C2mash
17 reactions and 22 genes.
The model file names no subsystems; reactions are grouped by the subsystem or pathway that their identifiers have in BiGG, VMH, KEGG or MetaCyc, so a group may be only a fragment of its pathway.
The model names genes by KEGG entries, such as bcho:BcFMB_06125. These are probably homologs, not this organism's own genes.

1. 2-Phospho-D-glycerate 2,3-phosphomutase (rxn35234_c), EC 5.4.2.1, 5.4.2.11, 5.4.2.12
   3-Phosphoglycerate <-> 2-Phospho-D-glycerate  (cytosol)
   Genes: bcho:BcFMB_06125 or gvg:HMPREF0421_20538 or bths:CNY62_11350 or mib:UY43_C0001G0586

2. 14-3-2-protein (rxn37953_c), EC 4.2.1.11
   2-Phospho-D-glycerate <-> H2O + Phosphoenolpyruvate  (cytosol)
   Genes: gvg:HMPREF0421_20718

3. ATP:pyruvate 2-O-phosphotransferase (rxn35242_c), EC 2.7.1.40
   ADP + Phosphoenolpyruvate + H+ <-> ATP + Pyruvate  (cytosol)
   Genes: gvg:HMPREF0421_20976

4. pyruvate dehydrogenase E1 component alpha subunit (rxn31361_c), EC 1.2.4.1, 2.2.1.6, 4.1.1.1
   Pyruvate + TPP + H+ -> CO2 + 2-Hydroxyethyl-ThPP  (cytosol)
   Genes: gvg:HMPREF0421_20896

5. (S)-Lactate:NAD+ oxidoreductase (rxn34240_c), EC 1.1.1.27
   L-Lactate + NAD <-> NADH + Pyruvate + H+  (cytosol)
   Genes: gvg:HMPREF0421_20527 or gva:HMPREF0424_0663

6. 3-PGK (rxn38257_c), EC 2.7.2.3
   ATP + 3-Phosphoglycerate <-> 1,3-Bisphospho-D-glycerate + ADP  (cytosol)
   Genes: dsd:GD606_04755 or gvg:HMPREF0421_20767

7. 3-phosphoglyceraldehyde dehydrogenase (rxn38113_c), EC 1.2.1.12, 1.2.1.59
   NAD + Phosphate + Glyceraldehyde3-phosphate <-> NADH + H+ + 1,3-Bisphospho-D-glycerate  (cytosol)
   Genes: gvg:HMPREF0421_21168

8. Phosphoglucomutase (rxn33867_c), EC 5.4.2.2, 5.4.2.5
   Glucose-1-phosphate <-> D-glucose-6-phosphate  (cytosol)
   Genes: gva:HMPREF0424_0298 or stur:STURON_00823

9. Glucose-6-Phosphate Isomerase (rxn34220_c), EC 5.1.3.15, 5.3.1.9
   D-glucose-6-phosphate <-> beta-D-Glucose 6-phosphate  (cytosol)
   Genes: gvh:HMPREF9231_0314 or sniv:SFSGTM_15350

10. Glucose-6-Phosphate Isomerase (rxn33486_c), EC 5.3.1.9
   beta-D-Glucose 6-phosphate <-> D-fructose-6-phosphate  (cytosol)
   Genes: gvh:HMPREF9231_0314 or sniv:SFSGTM_15350

11. Glucokinase (rxn33404_c), EC 2.7.1.1, 2.7.1.2
   ATP + beta-D-Glucose <-> ADP + H+ + beta-D-Glucose 6-phosphate  (cytosol)
   Genes: gvg:HMPREF0421_20174

12. Alpha-D-Glucose-1-Phosphate Phosphohydrolase (rxn15095_c), EC 3.1.3.10
   H2O + Glucose-1-phosphate -> Phosphate + ALPHA-D-GLUCOSE  (cytosol)
   Genes: gvh:HMPREF9231_1023

13. ATP:alpha-D-glucose 6-phosphotransferase (rxn38359_c), EC 2.7.1.1, 2.7.1.2
   ATP + ALPHA-D-GLUCOSE <-> ADP + H+ + 6-O-phosphonato-alpha-D-glucopyranose  (cytosol)
   Genes: gvg:HMPREF0421_20174

14. RXN-6182 (rxn38399_c), EC 5.3.1.9
   6-O-phosphonato-alpha-D-glucopyranose <-> 6-O-phosphonato-beta-D-fructofuranose  (cytosol)
   Genes: gvh:HMPREF9231_0314 or sniv:SFSGTM_15350

15. ALCOHOL-DEHYDROG-RXN (rxn38034_c), EC 1.1.1.1, 1.1.1.71
   Ethanol + NAD <-> Acetaldehyde + NADH + H+  (cytosol)
   Genes: gvg:HMPREF0421_20841 or gvh:HMPREF9231_0240

16. 1,6-Diphosphofructose aldolase (rxn38097_c), EC 4.1.2.13
   1,6-di-O-phosphonato-beta-D-fructofuranose <-> Glycerone-phosphate + Glyceraldehyde3-phosphate  (cytosol)
   Genes: gvg:HMPREF0421_20056

17. Triosephosphate Isomerase (rxn33035_c), EC 5.3.1.1
   Glyceraldehyde3-phosphate <-> Glycerone-phosphate  (cytosol)
   Genes: gvg:HMPREF0421_20768

Genes: gvg:HMPREF0421_20768, gvg:HMPREF0421_20896, bcho:BcFMB_06125, gvg:HMPREF0421_20538, bths:CNY62_11350, mib:UY43_C0001G0586, dsd:GD606_04755, gvg:HMPREF0421_20767, gvg:HMPREF0421_20527, gva:HMPREF0424_0663, gvg:HMPREF0421_20718, gva:HMPREF0424_0298, stur:STURON_00823, gvg:HMPREF0421_20976, gvh:HMPREF9231_1023, gvg:HMPREF0421_20841, gvh:HMPREF9231_0240, gvg:HMPREF0421_20056, gvh:HMPREF9231_0314, sniv:SFSGTM_15350, gvg:HMPREF0421_21168, gvg:HMPREF0421_20174